Pathway: Fructose and mannose metabolism - Xanthomonas oryzae pv. oryzae PXO86
KEGG pathway xoy00051
Organism: Xanthomonas oryzae pv. oryzae PXO86 (Prokaryotes > Bacteria > other Gammaproteobacteria > Xanthomonas)
Genes are placed on KEGG's reference pathway by orthology. The organism may not use every step.
Class: Metabolism > Carbohydrate metabolism

[GDP-Man biosynthesis, Fru-6P => GDP-Man (module M01000, complete in this genome)]
Step 1: D-Fructose 6-phosphate <=> D-Mannose 6-phosphate. D-Mannose 6-phosphate <=> D-Fructose 6-phosphate (R00772, EC 5.3.1.8). Catalysed by mannose-1-phosphate guanylyltransferase / mannose-6-phosphate isomerase: cpsB (AZ54_20820).
Step 2: D-Mannose 6-phosphate <=> D-Mannose 1-phosphate (R01818, EC 5.4.2.8). Catalysed by phosphomannomutase / phosphoglucomutase: AZ54_22570, AZ54_20815.
Step 3: D-Mannose 1-phosphate => GDP-mannose. GTP + D-Mannose 1-phosphate <=> Diphosphate + GDP-mannose (R00885, EC 2.7.7.13). Catalysed by mannose-1-phosphate guanylyltransferase / mannose-6-phosphate isomerase: cpsB.

[Further reactions]
* D-Fructose => D-Fructose 6-phosphate. ATP + D-Fructose <=> ADP + D-Fructose 6-phosphate (R00760, EC 2.7.1.4). Catalysed by fructokinase: AZ54_14100.
* D-Fructose 6-phosphate => D-Fructose 1,6-bisphosphate. ATP + D-Fructose 6-phosphate <=> ADP + D-Fructose 1,6-bisphosphate (R00756, EC 2.7.1.11). Catalysed by ATP-dependent phosphofructokinase / diphosphate-dependent phosphofructokinase: AZ54_20015.
* D-Fructose 1,6-bisphosphate => D-Fructose 6-phosphate. D-Fructose 1,6-bisphosphate + H2O <=> D-Fructose 6-phosphate + Orthophosphate (R00762, EC 3.1.3.11). Catalysed by fructose-1,6-bisphosphatase I: AZ54_00085.
* D-Fructose 6-phosphate <=> D-Fructose 1,6-bisphosphate. Diphosphate + D-Fructose 6-phosphate <=> Orthophosphate + D-Fructose 1,6-bisphosphate (R00764, EC 2.7.1.90). Catalysed by ATP-dependent phosphofructokinase / diphosphate-dependent phosphofructokinase: AZ54_20015.
* D-Fructose 1,6-bisphosphate <=> D-Glyceraldehyde 3-phosphate. D-Fructose 1,6-bisphosphate <=> Glycerone phosphate + D-Glyceraldehyde 3-phosphate (R01068, EC 4.1.2.13). Catalysed by fructose-bisphosphate aldolase, class I: AZ54_06750.
* D-Glyceraldehyde 3-phosphate <=> Glycerone phosphate (R01015, EC 5.3.1.1). Catalysed by triosephosphate isomerase (TIM): AZ54_07645.
* D-Fructose 1-phosphate <=> Glycerone phosphate + D-Glyceraldehyde (R02568, EC 4.1.2.13). Catalysed by fructose-bisphosphate aldolase, class I: AZ54_06750.
* D-Fructose 1-phosphate => D-Fructose 1,6-bisphosphate. ATP + D-Fructose 1-phosphate <=> ADP + D-Fructose 1,6-bisphosphate (R13203, EC 2.7.1.56). Catalysed by 1-phosphofructokinase: AZ54_10050.
* D-Fructose => D-Fructose 1-phosphate. Protein N(pi)-phospho-L-histidine + D-Fructose <=> Protein histidine + D-Fructose 1-phosphate (R03232, EC 2.7.1.202). Catalysed by fructose PTS system EIIBC or EIIC component: AZ54_10045.
* D-Mannose => D-Mannose 6-phosphate. Protein N(pi)-phospho-L-histidine + D-Mannose <=> Protein histidine + D-Mannose 6-phosphate (R02630, EC 2.7.1.191). Catalysed by mannose PTS system EIIA component: AZ54_18085.
* 2,4-Diketo-3-deoxy-L-fuconate => (S)-Lactate. 2,4-Diketo-3-deoxy-L-fuconate + H2O <=> (S)-Lactate + Pyruvate (R10691, EC 3.7.1.26). Catalysed by 2,4-didehydro-3-deoxy-L-rhamnonate hydrolase: AZ54_23910.
* alpha-D-Glucose <=> D-Fructose (R00878, EC 5.3.1.5). Catalysed by xylose isomerase: AZ54_01850, AZ54_09475.
* D-Allose 6-phosphate <=> D-Allulose 6-phosphate (R09030, EC 5.3.1.6). Catalysed by ribose 5-phosphate isomerase B: AZ54_23825.
* L-Fucose => L-Fucono-1,5-lactone. L-Fucose + NAD+ <=> L-Fucono-1,5-lactone + NADH + H+ (R08926, EC 1.1.1.122). Catalysed by D-threo-aldose 1-dehydrogenase: AZ54_23925.
* L-Fucono-1,5-lactone => L-Fuconate. L-Fucono-1,5-lactone + H2O <=> L-Fuconate (R10689, EC 3.1.1.120). Catalysed by L-fucono-1,5-lactonase: AZ54_23920.
* L-Fuconate => 2-Dehydro-3-deoxy-L-fuconate. L-Fuconate <=> 2-Dehydro-3-deoxy-L-fuconate + H2O (R03688, EC 4.2.1.68). Catalysed by L-fuconate dehydratase: AZ54_23905.
* 2-Dehydro-3-deoxy-L-fuconate => 2,4-Diketo-3-deoxy-L-fuconate. 2-Dehydro-3-deoxy-L-fuconate + NAD+ <=> 2,4-Diketo-3-deoxy-L-fuconate + NADH + H+ (R10690, EC 1.1.1.434). Catalysed by 2-dehydro-3-deoxy-L-fuconate 4-dehydrogenase: AZ54_23915.

[Modules complete in this genome]
* GDP-Man biosynthesis, Fru-6P => GDP-Man (M01000)
